A KEGG organism pathway
Organism: Enterobacteriaceae endosymbiont of Macroplea mutica (Prokaryotes > Bacteria > Enterobacteria > unclassified Enterobacteriaceae)
Genes are placed on KEGG's reference pathway by orthology. The organism may not use every step.
Only part of this genome's gene assignments is listed here.

Reactions
di-trans,poly-cis-Undecaprenyl diphosphate => di-trans,poly-cis-Undecaprenyl phosphate. di-trans,poly-cis-Undecaprenyl diphosphate + H2O <=> di-trans,poly-cis-Undecaprenyl phosphate + Orthophosphate (R05627, EC 3.6.1.27). Catalysed by undecaprenyl-diphosphatase: GJT87_01200.

Name of this pathway: Teichoic acid biosynthesis - Enterobacteriaceae endosymbiont of Macroplea mutica
KEGG pathway eem00552
Class: Metabolism > Glycan biosynthesis and metabolism
